AGORA2 Helicobacter pylori GAM80Ai: Miscellaneous
Organism: Helicobacter pylori GAM80Ai
11 reactions and 21 genes.
Reactions are grouped by the subsystem they have in other AGORA2 strains.

- Amide + Water ⇌ R total + Ammonium in the cytoplasm. Amide hydrolase, encoded by HMPREF1426_RS08710.
- 2,3-bisphosphonato-D-glycerate(5-) + ATP + proton ⇌ ADP + Cyclic 2,3-bisphospho-D-glycerate + hydrogenphosphate in the cytoplasm. cyclic 2,3-diphosphoglycerate synthase, encoded by HMPREF1426_RS06580.
- L-arginine + Glyceraldehyde 3-phosphate ⇌ proton + L-N2-(2-Carboxyethyl)arginine + hydrogenphosphate in the cytoplasm. D-Glyceraldehyde 3-phosphate phosphatase, encoded by WP_001964342.1 or HMPREF1426_RS08965.
- Carbon dioxide + Water ⇌ proton + Bicarbonate in the cytoplasm. Carboxylic Acid Dissociation (EC 4.2.1.1), encoded by WP_000387123.1 or HMPREF1426_RS04805 or HMPREF1426_RS02775.
- tRNA-Containing-N7-Methylguanine + S-Adenosyl-L-homocysteine + proton ⇌ tRNA-Guanine + S-Adenosyl-L-methionine in the cytoplasm. S-Adenosyl-L-Methionine:tRNA Guanine N7-Methyltransferase; (EC 2.1.1.33), encoded by WP_001963359.1 or WP_001963111.1 or WP_001963600.1 or WP_001963604.1 or WP_001964553.1 or WP_001963515.1 or WP_001963995.1.
- N-Substituted-Aminoacyl-tRNA + Water → N-Substituted-Amino-Acid + tRNA in the cytoplasm. Aminoacyl-tRNA Aminoacylhydrolase (EC 3.1.1.29), encoded by HMPREF1426_RS07515.
- 2-Hydroxymethylnaphthalene + Nicotinamide adenine dinucleotide ⇌ 2-Naphthaldehyde + proton + Nicotinamide adenine dinucleotide - reduced in the cytoplasm. alcohol:NAD+ oxidoreductase, encoded by HMPREF1426_RS09620 or WP_025448263.1 or HMPREF1426_RS07135.
- 1-Hydroxymethylnaphthalene + Nicotinamide adenine dinucleotide ⇌ 1-Naphthaldehyde + proton + Nicotinamide adenine dinucleotide - reduced in the cytoplasm. alcohol:NAD+ oxidoreductase, encoded by WP_025448263.1 or HMPREF1426_RS07135 or HMPREF1426_RS09620.
- Primary alcohol + Nicotinamide adenine dinucleotide ⇌ Aldehyde + proton + Nicotinamide adenine dinucleotide - reduced in the cytoplasm. primary_alcohol:NAD+ oxidoreductase, encoded by HMPREF1426_RS09620 or HMPREF1426_RS07135 or WP_025448263.1.
- Hydrogen peroxide + methanol → formaldehyde + 2 Water in the cytoplasm. Peroxidase (Multiple Substrates) (EC 1.11.1.21, 1.11.1.6, 1.11.1.7), encoded by HMPREF1426_RS03940 or HMPREF1426_RS06720 or WP_000247389.1.
- Secondary alcohol + Nicotinamide adenine dinucleotide ⇌ proton + Ketone + Nicotinamide adenine dinucleotide - reduced in the cytoplasm. Secondary_alcohol:NAD+ oxidoreductase, encoded by HMPREF1426_RS09620 or WP_025448263.1 or HMPREF1426_RS07135.